Anaeromyxobacter_dehalogenans_2CP-C_SEED_model (yw595/SEED): NAD and NADP cofactor biosynthesis global
Organism: Anaeromyxobacter dehalogenans
12 reactions and 12 genes.

reaction | equation | compartment | EC | gene rule | PMID
ADPribose ribophosphohydrolase | H2O + ADPribose -> AMP + ribose-5-phosphate | cytosol | 3.6.1.13 | peg.1120 | -
Nicotinamide amidohydrolase | H2O + Nicotinamide -> NH3 + Niacin | cytosol | 3.5.1.19, 3.5.1.4 | peg.1314 | -
Nicotinate D-ribonucleotide:pyrophosphate phosphoribosyltransferase | PPi + Nicotinate ribonucleotide <-> H+ + PRPP + Niacin | cytosol | 2.4.2.11 | peg.3652 | -
Nicotinate-nucleotide:pyrophosphate phosphoribosyltransferase | 2 H+ + PRPP + Quinolinate -> CO2 + PPi + Nicotinate ribonucleotide | cytosol | 2.4.2.19 | peg.2381 | -
ATP:nicotinamide-nucleotide adenylyltransferase | ATP + Nicotinate ribonucleotide <-> PPi + Deamido-NAD | cytosol | 2.7.7.18 | peg.2401 | -
Deamino-NAD+:ammonia ligase (AMP-forming) | ATP + NH3 + Deamido-NAD -> NAD + PPi + AMP | cytosol | 6.3.1.5, 6.3.5.1 | (peg.2780) or (peg.283) | -
Deamido-NAD+:L-glutamine amido-ligase (AMP-forming) | H2O + ATP + L-Glutamine + Deamido-NAD -> NAD + PPi + AMP + L-Glutamate | cytosol | 6.3.5.1 | peg.283 | -
3-Hydroxy-L-kynurenine hydrolase | H2O + 3-Hydroxy-L-kynurenine -> L-Alanine + H+ + 3-Hydroxyanthranilate | cytosol | 3.7.1.3 | peg.3155 | -
L-aspartate oxidase | O2 + L-Aspartate -> H2O2 + H+ + Iminoaspartate | cytosol | 1.4.3.16 | peg.3554 | -
quinolinate synthase | Glycerone-phosphate + Iminoaspartate -> 2 H2O + Phosphate + H+ + Quinolinate | cytosol | 2.5.1.72 | peg.3335 | -
ATP:NAD+ 2'-phosphotransferase | ATP + NAD <-> NADP + ADP | cytosol | 2.7.1.23 | peg.728 | -
L-tryptophan:oxygen 2,3-oxidoreductase (decyclizing) | O2 + L-Tryptophan -> N-Formylkynurenine | cytosol | 1.13.11.11 | peg.3156 | -